Cardiolipin Biosynthesis CL(i-14:0/i-15:0/a-13:0/i-14:0) (SMP0062646, PW063601)

Organism: Homo sapiens
Category: Disease

Steps:
1. NADH + Dihydroxyacetone phosphate + Hydrogen Ion => NAD + Glycerol 3-phosphate; enzyme: Glycerol-3-phosphate dehydrogenase [NAD(+)], cytoplasmic (GPD1)
2. Isotetradecanoyl-CoA + Glycerol 3-phosphate => Coenzyme A + LPA(i-14:0/0:0); enzyme: Glycerol-3-phosphate acyltransferase 1, mitochondrial (GPAM)
3. LPA(i-14:0/0:0) + Isopentadecanoyl-CoA => Coenzyme A + PA(i-14:0/i-15:0); enzyme: 1-acyl-sn-glycerol-3-phosphate acyltransferase epsilon (AGPAT5)
4. Cytidine triphosphate + PA(i-14:0/i-15:0) => CDP-DG(i-14:0/i-15:0) + Pyrophosphate; enzyme: Phosphatidate cytidylyltransferase 2 (CDS2); EC 2.7.7.41
5. CDP-DG(i-14:0/i-15:0) + Glycerol 3-phosphate => PGP(i-14:0/i-15:0) + Cytidine monophosphate; enzyme: CDP-diacylglycerol--glycerol-3-phosphate 3-phosphatidyltransferase, mitochondrial (PGS1); EC 2.7.8.5
6. PGP(i-14:0/i-15:0) + Water => PG(i-14:0/i-15:0) + Phosphate; enzyme: Phosphatidylglycerophosphatase and protein-tyrosine phosphatase 1 (PTPMT1)
7. PG(i-14:0/i-15:0) + CDP-DG(a-13:0/i-14:0) => Cytidine monophosphate + CL(i-14:0/i-15:0/a-13:0/i-14:0); enzyme: Cardiolipin synthase (CRLS1)

Linked pathways:
Glycolysis via Dihydroxyacetone phosphate

Proteins:
Phosphatidate cytidylyltransferase 2 (CDS2, O95674); Cardiolipin synthase (CRLS1, Q9UJA2); CDP-diacylglycerol--glycerol-3-phosphate 3-phosphatidyltransferase, mitochondrial (PGS1, Q32NB8); Glycerol-3-phosphate acyltransferase 1, mitochondrial (GPAM, Q9HCL2); Glycerol-3-phosphate dehydrogenase [NAD(+)], cytoplasmic (GPD1, P21695); Phosphatidylglycerophosphatase and protein-tyrosine phosphatase 1 (PTPMT1, Q8WUK0); 1-acyl-sn-glycerol-3-phosphate acyltransferase epsilon (AGPAT5, Q9NUQ2)

Metabolites:
CDP-DG(a-13:0/i-14:0); CDP-DG(i-14:0/i-15:0); CL(i-14:0/i-15:0/a-13:0/i-14:0); Coenzyme A; Cytidine monophosphate; Cytidine triphosphate; Dihydroxyacetone phosphate; Glycerol 3-phosphate; Hydrogen Ion; Isopentadecanoyl-CoA; Isotetradecanoyl-CoA; LPA(i-14:0/0:0); NAD; NADH; PA(i-14:0/i-15:0); PG(i-14:0/i-15:0); PGP(i-14:0/i-15:0); Phosphate; Pyrophosphate; Water

Summary:
Cardiolipin (CL) is an important component of the inner mitochondrial membrane where it constitutes about 20% of the total lipid composition. It is essential for the optimal function of numerous enzymes that are involved in mitochondrial energy metabolism. (Wikipedia) Cardiolipin biosynthesis occurs mainly in the mitochondria, but there also exists an alternative synthesis route for CDP-diacylglycerol that takes place in the endoplasmic reticulum. This second route may supplement this pathway. All membrane-localized enzymes are coloured dark green in the image. First, dihydroxyacetone phosphate (or glycerone phosphate) from glycolysis is used by the cytosolic enzyme glycerol-3-phosphate dehydrogenase [NAD(+)] to synthesize sn-glycerol 3-phosphate. Second, the mitochondrial outer membrane enzyme glycerol-3-phosphate acyltransferase esterifies an acyl-group to the sn-1 position of sn-glycerol 3-phosphate to form 1-acyl-sn-glycerol 3-phosphate (lysophosphatidic acid or LPA). Third, the enzyme 1-acyl-sn-glycerol-3-phosphate acyltransferase converts LPA into phosphatidic acid (PA or 1,2-diacyl-sn-glycerol 3-phosphate) by esterifying an acyl-group to the sn-2 position of the glycerol backbone. PA is then transferred to the inner mitochondrial membrane to continue cardiolipin synthesis. Fourth, magnesium-dependent phosphatidate cytidylyltransferase catalyzes the conversion of PA into CDP-diacylglycerol. Fifth, CDP-diacylglycerol--glycerol-3-phosphate 3-phosphatidyltransferase synthesizes phosphatidylglycerophosphate (PGP). Sixth, phosphatidylglycerophosphatase and protein-tyrosine phosphatase dephosphorylates PGP to form phosphatidylglycerol (PG). Last, cardiolipin synthase catalyzes the synthesis of cardiolipin by transferring a phosphatidyl group from a second CDP-diacylglycerol to PG. It requires a divalent metal cation cofactor. Newly synthesized cardiolipins undergo remodeling, a process carried out by the enzyme tafazzin. A mutated tafazzin gene disrupts this post-synthetic remodeling and causes Barth syndrome (BTHS), an X-linked human disease (PMID: 16973164). BTHS patients seem to lack acyl specificity and consequently, many potential cardiolipin species can exist (PMID: 16226238).

References:
PMID 16678169, PMID 21173190, PMID 22409430, PMID 18238778, PMID 16460752, PMID 24549054, PMID 7772607, PMID 14702039, PMID 17974005